One subsystem of Sinorhizobium_meliloti_1021_SEED_model (Unsaif/metabolic_modelling_advancements), a genome-scale metabolic model of Sinorhizobium meliloti 1021: 12 reactions and 10 genes.
The model file names no subsystems; reactions are grouped by the subsystem or pathway that their identifiers have in BiGG, VMH, KEGG or MetaCyc, so a group may be only a fragment of its pathway.

- NADP + Isocitrate ⇌ H + Oxalosuccinate + NADPH in the cytosol. Isocitrate:NADP+ oxidoreductase (decarboxylating) (EC 1.1.1.42), encoded by smc00480.
- H + Oxalosuccinate → CO2 + 2 Oxoglutarate in the cytosol. Oxalosuccinate:NADP+ oxidoreductase (decarboxylating) (EC 1.1.1.42), encoded by smc00480.
- H + 2 Oxoglutarate + TPP → 3-Carboxy-1-hydroxypropyl-ThPP + CO2 in the cytosol. 2-Oxoglutarate:Thiamin diphosphate 2-oxidoreductase(decarboxylating (EC 1.2.4.2), encoded by smc02482.
- Lipoamide + 3-Carboxy-1-hydroxypropyl-ThPP → S Succinyldihydrolipoamide + TPP in the cytosol. 3-Carboxy-1-hydroxypropyl-ThPP:lipoamde (EC 1.2.4.2), encoded by smc02482.
- Dihydrolipoamide + Succinyl CoA ⇌ S Succinyldihydrolipoamide + CoA in the cytosol. succinyl-CoA:enzyme N6-(dihydrolipoyl)lysine S-succinyltransferase (EC 2.3.1.61), encoded by smc02483 and smc02482.
- L Malate + NAD ⇌ H + Oxaloacetate + NADH in the cytosol. (S)-malate:NAD+ oxidoreductase (EC 1.1.1.37), encoded by smc02479.
- Oxaloacetate + H2O + Acetyl CoA → Citrate + H + CoA in the cytosol. Citrate oxaloacetate-lyase ((pro-3S)-CH2COO- -> acetyl-CoA) (EC 2.3.3.1), encoded by smc02087.
- Citrate ⇌ cis Aconitate + H2O in the cytosol. citrate hydro-lyase (EC 4.2.1.3), encoded by smc03846.
- Isocitrate ⇌ cis Aconitate + H2O in the cytosol. isocitrate hydro-lyase (EC 4.2.1.3), encoded by smc03846.
- ATP + Pyruvate + H2CO3 ⇌ H + Oxaloacetate + Phosphate + ADP in the cytosol. Pyruvate:carbon-dioxide ligase (ADP-forming) (EC 6.4.1.1), encoded by smc03895.
- L Malate ⇌ H2O + Fumarate in the cytosol. (S)-Malate hydro-lyase (EC 4.2.1.2), encoded by smc00149.
- Succinate + ATP + CoA ⇌ Succinyl CoA + Phosphate + ADP in the cytosol. Succinate:CoA ligase (ADP-forming) (EC 6.2.1.4), encoded by smc02480 and smc02481.

Subsystem: Citrate cycle (TCA cycle)